Listeria_grayi_DSM_20601 (opencobra/cobratoolbox): Glycine, serine, alanine and threonine metabolism
Organism: Listeria grayi DSM 20601
18 reactions and 19 genes.

reaction | equation | compartment | EC | gene rule | PMID
L-2-amino-3-oxobutanoate decarboxylation (spontaneous) | H+ + L-2-amino-3-oxobutanoic acid → CO2 + ammonioacetone | cytosol | 1.1.1.381 | - | -
aspartate kinase, irreversible | ATP + L-aspartate(1-) → ADP + 4-Phospho-L-aspartate | cytosol | - | 525367.9.peg.136 or 525367.9.peg.2376 or 525367.9.peg.463 | -
aspartate-semialdehyde dehydrogenase | NADP+ + phosphate + L-Aspartate 4-semialdehyde ⇌ H+ + NADPH + 4-Phospho-L-aspartate | cytosol | 1.2.1.11 | 525367.9.peg.462 | -
glycerate dehydrogenase | H+ + NADH + 3-hydroxypyruvate ⇌ NAD+ + D-glycerate | cytosol | - | 525367.9.peg.1427 | -
Glycerate dehydrogenase (NADP) | H+ + NADPH + 3-hydroxypyruvate ⇌ NADP+ + D-glycerate | cytosol | - | 525367.9.peg.1427 | -
homoserine dehydrogenase (NADH) | NAD+ + L-homoserine ⇌ H+ + NADH + L-Aspartate 4-semialdehyde | cytosol | - | 525367.9.peg.2172 | -
homoserine dehydrogenase (NADPH) | NADP+ + L-homoserine ⇌ H+ + NADPH + L-Aspartate 4-semialdehyde | cytosol | 1.1.1.3 | 525367.9.peg.2172 | -
homoserine kinase | ATP + L-homoserine → H+ + ADP + O-phosphonato-L-homoserine(2-) | cytosol | 2.7.1.39 | 525367.9.peg.2090 or 525367.9.peg.2174 | -
threonine synthase | H2O + O-phosphonato-L-homoserine(2-) → phosphate + L-threonine | cytosol | 4.2.3.1 | 525367.9.peg.2173 | -
L-threonine deaminase | L-threonine → 2-Oxobutanoate + Ammonium | cytosol | 4.3.1.19 | 525367.9.peg.1664 | -
3-Phospho-D-glycerateNAD+ 2-oxidoreductase | NAD+ + 3-Phospho-D-glycerate ⇌ H+ + NADH + 3-phosphonatooxypyruvate(3-) | cytosol | - | 525367.9.peg.1226 or 525367.9.peg.1929 | -
phosphoserine transaminase | L-glutamate(1-) + 3-phosphonatooxypyruvate(3-) → 2-Oxoglutarate + O-Phospho-L-serine | cytosol | 2.6.1.52 | 525367.9.peg.1930 | -
phosphoserine phosphatase (L-serine) | H2O + O-Phospho-L-serine → phosphate + L-serine | cytosol | 3.1.3.3 | - | -
glycine hydroxymethyltransferase, reversible | 5,6,7,8-Tetrahydrofolate + L-serine ⇌ H2O + Glycine + 5,10-Methylenetetrahydrofolate | cytosol | 2.1.2.1 | 525367.9.peg.2182 | -
glycine-cleavage complex | H+ + Glycine + Lipoylprotein → CO2 + S-Aminomethyldihydrolipoylprotein | cytosol | 1.4.4.2 | 525367.9.peg.553 and 525367.9.peg.554 | -
glycine cleavage complex | 5,6,7,8-Tetrahydrofolate + S-Aminomethyldihydrolipoylprotein → Ammonium + Dihydrolipolprotein + 5,10-Methylenetetrahydrofolate | cytosol | 2.1.2.10 | 525367.9.peg.2326 and 525367.9.peg.555 | -
glycine-cleavage complex | NAD+ + Dihydrolipolprotein → H+ + NADH + Lipoylprotein | cytosol | 1.8.1.4 | 525367.9.peg.2326 or (525367.9.peg.2326 and 525367.9.peg.553 and 525367.9.peg.554) | -
phosphoserine phosphatase (d_Serine) | H2O + D-O-Phosphoserine → phosphate + D-serine | cytosol | 3.1.3.3 | 525367.9.peg.921 | -